One subsystem of AGORA 1.03 Pseudomonas aeruginosa NCGM2.S1, a genome-scale metabolic model of Pseudomonas aeruginosa NCGM2.S1: 16 reactions and 20 genes.

1. L-Arogenate hydro-lyase, EC 4.2.1.51, 4.2.1.91
   L-Arogenate + H+ → CO2 + H2O + L-phenylalanine  (cytosol)
   Genes: 1089456.5.peg.4596

2. L-Phenylalanine,tetrahydrobiopterin:oxygen oxidoreductase
   O2 + L-phenylalanine + 5,6,7,8-tetrahydrobiopterin → 6,7-dihydrobiopterin + H2O + L-tyrosine  (cytosol)
   Genes: 1089456.5.peg.1635

3. Phenylalanine Transaminase, EC 2.6.1.1, 2.6.1.5, 2.6.1.57
   2-Oxoglutarate + L-phenylalanine ⇌ L-glutamate(1-) + keto-phenylpyruvate  (cytosol)
   Genes: 1089456.3.peg.1145

4. Phenylpyruvate:Oxygen Oxidoreductase (Hydroxylating, Decarboxylating), EC 1.13.11.27
   O2 + keto-phenylpyruvate → 2-Hydroxyphenylacetate + CO2  (cytosol)
   Genes: 1089456.5.peg.251 or 1089456.5.peg.1628

5. L-Phenylalanine, Tetrahydrobiopterin:Oxygen Oxidoreductase (4-Hydroxylating)
   O2 + L-phenylalanine + 5,6,7,8-tetrahydrobiopterin → 4a-hydroxytetrahydrobiopterin + L-tyrosine  (cytosol)
   Genes: 1089456.5.peg.1635

6. 3-deoxy-D-arabino-heptulosonate 7-phosphate synthetase, EC 2.5.1.54
   D-Erythrose 4-phosphate + H2O + Phosphoenolpyruvate → 2-Dehydro-3-deoxy-D-arabino-heptonate 7-phosphate + phosphate  (cytosol)
   Genes: (1089456.5.peg.4045 or 1089456.5.peg.2632) and (1089456.5.peg.3943 or 1089456.5.peg.5444)

7. 3-dehydroquinate synthase, EC 4.2.3.4
   2-Dehydro-3-deoxy-D-arabino-heptonate 7-phosphate → 3-Dehydroquinate + phosphate  (cytosol)
   Genes: 1089456.5.peg.478

8. 3-dehydroquinate dehydratase, irreversible, EC 4.2.1.10
   3-Dehydroquinate → 3-Dehydroshikimate + H2O  (cytosol)
   Genes: 1089456.5.peg.254 or 1089456.5.peg.684

9. shikimate dehydrogenase, EC 1.1.1.25, 1.1.1.282
   3-Dehydroshikimate + H+ + NADPH ⇌ NADP+ + Shikimate  (cytosol)
   Genes: 1089456.5.peg.24 or 1089456.5.peg.253

10. shikimate kinase, EC 2.7.1.71
   ATP + Shikimate → ADP + H+ + Shikimate 5-phosphate  (cytosol)
   Genes: 1089456.5.peg.477

11. 3-phosphoshikimate 1-carboxyvinyltransferase, EC 2.5.1.19
   Phosphoenolpyruvate + Shikimate 5-phosphate ⇌ 5-O-(1-Carboxyvinyl)-3-phosphoshikimate + phosphate  (cytosol)
   Genes: 1089456.5.peg.4256

12. chorismate synthase, EC 4.2.3.5
   5-O-(1-Carboxyvinyl)-3-phosphoshikimate → chorismate + phosphate  (cytosol)
   Genes: 1089456.5.peg.2561

13. chorismate mutase, EC 5.4.99.5
   chorismate → Prephenate  (cytosol)
   Genes: 1089456.5.peg.4258

14. L-arogenate:2-oxoglutarate aminotransferase
   L-Arogenate + Oxaloacetate ⇌ L-aspartate(1-) + Prephenate  (cytosol)
   Genes: 1089456.5.peg.3529

15. prephenate dehydratase, EC 4.2.1.51, 4.2.1.91
   H+ + Prephenate → CO2 + H2O + keto-phenylpyruvate  (cytosol)
   Genes: 1089456.5.peg.4258 or 1089456.5.peg.4596

16. Phenylacetaldehyde:NAD+ Oxidoreductase Phenylalanine Metabolism Styrene Degradation
   H2O + NAD+ + phenylacetaldehyde → 2 H+ + NADH + phenylacetate  (cytosol)
   Genes: 1089456.5.peg.5259

Genes: 1089456.5.peg.4596, 1089456.5.peg.4258, 1089456.5.peg.2561, 1089456.5.peg.4045, 1089456.5.peg.2632, 1089456.5.peg.3943, 1089456.5.peg.5444, 1089456.5.peg.478, 1089456.5.peg.254, 1089456.5.peg.684, 1089456.5.peg.3529, 1089456.5.peg.1635, 1089456.3.peg.1145, 1089456.5.peg.251, 1089456.5.peg.1628, 1089456.5.peg.4256, 1089456.5.peg.24, 1089456.5.peg.253, 1089456.5.peg.477, 1089456.5.peg.5259

Subsystem: Phenylalanine metabolism